Pathway: Carbon metabolism - Pseudomonas mosselii
KEGG pathway pmol01200
Organism: Pseudomonas mosselii (Prokaryotes > Bacteria > other Gammaproteobacteria > Pseudomonas)
The steps and any description are KEGG's general ones. This genome's genes are matched to them by orthology.
Only part of this genome's gene assignments is listed here.
Class: Pathway map

[Methylcitrate cycle (module M00982, complete in this genome)]
1) Oxaloacetate + Propanoyl-CoA <=> 2-Methylcitrate. 2-Methylcitrate + CoA <=> Propanoyl-CoA + Oxaloacetate + H2O (R00931, EC 2.3.3.5). Catalysed by 2-methylcitrate synthase: CLJ08_22545.
2) 2-Methylcitrate => 2-Methyl-trans-aconitate. 2-Methylcitrate <=> 2-Methyl-trans-aconitate + H2O (R11263, EC 4.2.1.117). Catalysed by 2-methylcitrate dehydratase (2-methyl-trans-aconitate forming): acnD (CLJ08_22550).
3) 2-Methyl-trans-aconitate <=> (Z)-But-2-ene-1,2,3-tricarboxylate (R11264, EC 5.3.3.-). Catalysed by 2-methylaconitate isomerase: prpF (CLJ08_22555).
* Alternative to steps 2-3: 2-Methylcitrate => (Z)-But-2-ene-1,2,3-tricarboxylate. 2-Methylcitrate <=> (Z)-But-2-ene-1,2,3-tricarboxylate + H2O (R04424, EC 4.2.1.79). Catalysed by 2-methylcitrate dehydratase: prpD (CLJ08_22560).
4) (Z)-But-2-ene-1,2,3-tricarboxylate <=> (2S,3R)-3-Hydroxybutane-1,2,3-tricarboxylate. (2S,3R)-3-Hydroxybutane-1,2,3-tricarboxylate <=> (Z)-But-2-ene-1,2,3-tricarboxylate + H2O (R04425, EC 4.2.1.99). Catalysed by aconitate hydratase 2 / 2-methylisocitrate dehydratase: acnB (CLJ08_22565); aconitate hydratase A / 2-methylisocitrate dehydratase: acnA (CLJ08_21525).
5) (2S,3R)-3-Hydroxybutane-1,2,3-tricarboxylate <=> Succinate. Reaction R00409.
6) Succinate <=> Fumarate. Quinone + Succinate <=> Hydroquinone + Fumarate (R02164, EC 1.3.5.1). Catalysed by succinate dehydrogenase iron-sulfur subunit: sdhB (CLJ08_04390); succinate dehydrogenase cytochrome b subunit: sdhC (CLJ08_04405); succinate dehydrogenase membrane anchor subunit: sdhD (CLJ08_04400).
7) Fumarate <=> (S)-Malate. Reaction R01082.
8) (S)-Malate => Oxaloacetate. (S)-Malate + NAD+ <=> Oxaloacetate + NADH + H+ (R00342, EC 1.1.1.37). Catalysed by malate dehydrogenase: CLJ08_01775. Alternatively: (S)-Malate + Quinone <=> Oxaloacetate + Hydroquinone (R00361, EC 1.1.5.4). Catalysed by malate dehydrogenase (quinone): mqo (CLJ08_08685), mqo (CLJ08_19345), mqo (CLJ08_21555), mqo (CLJ08_23655).

[Citrate cycle, second carbon oxidation, 2-oxoglutarate => oxaloacetate (module M00011, complete in this genome)]
1) 2-Oxoglutarate + Enzyme N6-(lipoyl)lysine => [Dihydrolipoyllysine-residue succinyltransferase] S-succinyldihydrolipoyllysine. 2-Oxoglutarate + Thiamin diphosphate <=> 3-Carboxy-1-hydroxypropyl-ThPP + CO2 (R00621, EC 1.2.4.2). Catalysed by 2-oxoglutarate dehydrogenase E1 component: CLJ08_04385. Then: 3-Carboxy-1-hydroxypropyl-ThPP + Enzyme N6-(lipoyl)lysine <=> [Dihydrolipoyllysine-residue succinyltransferase] S-succinyldihydrolipoyllysine + Thiamin diphosphate (R03316, EC 1.2.4.2). Catalysed by 2-oxoglutarate dehydrogenase E1 component: CLJ08_04385. Alternatively: 2-Oxoglutarate + Enzyme N6-(lipoyl)lysine <=> [Dihydrolipoyllysine-residue succinyltransferase] S-succinyldihydrolipoyllysine + CO2 (R01700, EC 1.2.4.2). Catalysed by 2-oxoglutarate dehydrogenase E1 component: CLJ08_04385.
2) [Dihydrolipoyllysine-residue succinyltransferase] S-succinyldihydrolipoyllysine => Succinyl-CoA + Enzyme N6-(dihydrolipoyl)lysine. Succinyl-CoA + Enzyme N6-(dihydrolipoyl)lysine <=> CoA + [Dihydrolipoyllysine-residue succinyltransferase] S-succinyldihydrolipoyllysine (R02570, EC 2.3.1.61). Catalysed by 2-oxoglutarate dehydrogenase E2 component (dihydrolipoamide succinyltransferase): CLJ08_04380.
3) Enzyme N6-(dihydrolipoyl)lysine => Enzyme N6-(lipoyl)lysine. Enzyme N6-(dihydrolipoyl)lysine + NAD+ <=> Enzyme N6-(lipoyl)lysine + NADH + H+ (R07618, EC 1.8.1.4). Catalysed by dihydrolipoyl dehydrogenase: lpdA (CLJ08_04375), lpdA (CLJ08_13080), lpdA (CLJ08_20260).
4) Succinyl-CoA <=> Succinate. ATP + Succinate + CoA <=> ADP + Orthophosphate + Succinyl-CoA (R00405, EC 6.2.1.5). Catalysed by succinyl-CoA synthetase beta subunit: CLJ08_04370. Alternatively: Succinyl-CoA + Acetate <=> Acetyl-CoA + Succinate (R10343, EC 2.8.3.18). Catalysed by succinyl-CoA:acetate CoA-transferase: CLJ08_13630.
5) Succinate <=> Fumarate. Reaction R02164 (sdhB, sdhC, sdhD), as in step 6 of module M00982.
6) Fumarate <=> (S)-Malate. Reaction R01082.
7) (S)-Malate => Oxaloacetate. Reaction R00342 (CLJ08_01775), as in step 8 of module M00982. Alternatively: Reaction R00361 (mqo), as in step 8 of module M00982.

[Pentose phosphate pathway, oxidative phase, glucose-6P => ribulose-5P (module M00006, complete in this genome)]
1) beta-D-Glucose 6-phosphate => D-Glucono-1,5-lactone 6-phosphate. beta-D-Glucose 6-phosphate + NADP+ <=> D-Glucono-1,5-lactone 6-phosphate + NADPH + H+ (R02736, EC 1.1.1.363, 1.1.1.49). Catalysed by glucose-6-phosphate 1-dehydrogenase: CLJ08_22705. Alternatively: beta-D-Glucose 6-phosphate + NAD+ <=> D-Glucono-1,5-lactone 6-phosphate + NADH + H+ (R10907, EC 1.1.1.363). Catalysed by glucose-6-phosphate 1-dehydrogenase: CLJ08_22705.
2) D-Glucono-1,5-lactone 6-phosphate => 6-Phospho-D-gluconate. D-Glucono-1,5-lactone 6-phosphate + H2O <=> 6-Phospho-D-gluconate (R02035, EC 3.1.1.31). Catalysed by 6-phosphogluconolactonase: pgl (CLJ08_18140); 6-phosphogluconolactonase: CLJ08_21280.
3) 6-Phospho-D-gluconate => D-Ribulose 5-phosphate. 6-Phospho-D-gluconate + NADP+ <=> D-Ribulose 5-phosphate + CO2 + NADPH + H+ (R01528, EC 1.1.1.44). Catalysed by 6-phosphogluconate dehydrogenase: gnd (CLJ08_22700). Alternatively: 6-Phospho-D-gluconate + NAD+ <=> D-Ribulose 5-phosphate + CO2 + NADH + H+ (R10221, EC 1.1.1.343). Catalysed by 6-phosphogluconate dehydrogenase: gnd.

[Pentose phosphate pathway, non-oxidative phase, fructose-6P => ribose-5P (module M00007, complete in this genome)]
1) D-Fructose 6-phosphate + D-Glyceraldehyde 3-phosphate <=> D-Erythrose 4-phosphate + D-Xylulose 5-phosphate (R01067, EC 2.2.1.1). Catalysed by transketolase: tkt (CLJ08_10390).
2) D-Erythrose 4-phosphate + D-Fructose 6-phosphate <=> Sedoheptulose 7-phosphate + D-Glyceraldehyde 3-phosphate. Sedoheptulose 7-phosphate + D-Glyceraldehyde 3-phosphate <=> D-Erythrose 4-phosphate + D-Fructose 6-phosphate (R08575, EC 2.2.1.2). Catalysed by transaldolase: tal (CLJ08_21800).
3) Sedoheptulose 7-phosphate + D-Glyceraldehyde 3-phosphate <=> D-Ribose 5-phosphate + D-Xylulose 5-phosphate (R01641, EC 2.2.1.1). Catalysed by transketolase: tkt.
4) D-Xylulose 5-phosphate <=> D-Ribulose 5-phosphate. Reaction R01529.
5) D-Ribulose 5-phosphate <=> D-Ribose 5-phosphate. Reaction R01056.

[Cysteine biosynthesis, serine => cysteine (module M00021, complete in this genome)]
1) L-Serine => O-Acetyl-L-serine. L-Serine + Acetyl-CoA <=> O-Acetyl-L-serine + CoA (R00586, EC 2.3.1.30). Catalysed by serine O-acetyltransferase: cysE (CLJ08_08310).
2) O-Acetyl-L-serine + Hydrogen sulfide => L-Cysteine. O-Acetyl-L-serine + Hydrogen sulfide <=> L-Cysteine + Acetate (R00897, EC 2.5.1.47). Catalysed by cysteine synthase: cysK (CLJ08_19560).

[Citrate cycle, first carbon oxidation, oxaloacetate => 2-oxoglutarate (module M00010, complete in this genome)]
1) Oxaloacetate + Acetyl-CoA <=> Citrate. Citrate + CoA <=> Acetyl-CoA + H2O + Oxaloacetate (R00351, EC 2.3.3.1, 2.3.3.5). Catalysed by citrate synthase: gltA (CLJ08_04410); 2-methylcitrate synthase: CLJ08_22545.
2) Citrate => Isocitrate. Citrate <=> cis-Aconitate + H2O (R01325, EC 4.2.1.3). Catalysed by aconitate hydratase 2 / 2-methylisocitrate dehydratase: acnB; aconitate hydratase A / 2-methylisocitrate dehydratase: acnA. Then: Isocitrate <=> cis-Aconitate + H2O (R01900, EC 4.2.1.3). Catalysed by aconitate hydratase 2 / 2-methylisocitrate dehydratase: acnB; aconitate hydratase A / 2-methylisocitrate dehydratase: acnA. Alternatively: Citrate <=> Isocitrate (R01324, EC 4.2.1.3). Catalysed by aconitate hydratase 2 / 2-methylisocitrate dehydratase: acnB; aconitate hydratase A / 2-methylisocitrate dehydratase: acnA.
3) Isocitrate => 2-Oxoglutarate. Reaction R01899 then R00268 or R00267 or R00709.

[Glycine cleavage system (module M00621, partly present)]
1) Glycine + Lipoylprotein => [Protein]-S8-aminomethyldihydrolipoyllysine + CO2. Reaction R03425.
2) [Protein]-S8-aminomethyldihydrolipoyllysine + Tetrahydrofolate <=> Dihydrolipoylprotein + 5,10-Methylenetetrahydrofolate + Ammonia (R04125, EC 2.1.2.10). Catalysed by glycine cleavage system T protein (aminomethyltransferase): gcvT (CLJ08_11630), gcvT (CLJ08_17985).
3) Dihydrolipoylprotein => Lipoylprotein. Dihydrolipoylprotein + NAD+ <=> Lipoylprotein + NADH + H+ (R03815, EC 1.8.1.4). Catalysed by dihydrolipoyl dehydrogenase: lpdA.
4) From the substrate of step 2: Glycine + Tetrahydrofolate => Ammonia + 5,10-Methylenetetrahydrofolate. Glycine + Tetrahydrofolate + NAD+ <=> 5,10-Methylenetetrahydrofolate + Ammonia + CO2 + NADH + H+ (R01221, EC 1.4.1.27). Catalysed by dihydrolipoyl dehydrogenase: lpdA; glycine cleavage system T protein (aminomethyltransferase): gcvT; glycine cleavage system H protein: gcvH (CLJ08_11625), gcvH (CLJ08_18000).

[Further reactions]
* Acetyl-CoA => Malonyl-CoA. ATP + Acetyl-CoA + HCO3- <=> ADP + Orthophosphate + Malonyl-CoA (R00742, EC 6.4.1.2). Catalysed by acetyl-CoA carboxylase, biotin carboxylase subunit: CLJ08_24145.
* 3-Hydroxypropionyl-CoA => Propenoyl-CoA. 3-Hydroxypropionyl-CoA <=> Propenoyl-CoA + H2O (R03045, EC 4.2.1.17). Catalysed by 3-hydroxyacyl-CoA dehydrogenase / enoyl-CoA hydratase / 3-hydroxybutyryl-CoA epimerase / enoyl-CoA isomerase: fadB (CLJ08_21640).
* Crotonoyl-CoA <=> (S)-3-Hydroxybutanoyl-CoA. (S)-3-Hydroxybutanoyl-CoA <=> Crotonoyl-CoA + H2O (R03026, EC 4.2.1.17). Catalysed by 3-hydroxyacyl-CoA dehydrogenase / enoyl-CoA hydratase / 3-hydroxybutyryl-CoA epimerase / enoyl-CoA isomerase: fadB.
* (S)-3-Hydroxybutanoyl-CoA <=> Acetoacetyl-CoA. (S)-3-Hydroxybutanoyl-CoA + NAD+ <=> Acetoacetyl-CoA + NADH + H+ (R01975, EC 1.1.1.35). Catalysed by 3-hydroxyacyl-CoA dehydrogenase / enoyl-CoA hydratase / 3-hydroxybutyryl-CoA epimerase / enoyl-CoA isomerase: fadB.
* Acetoacetyl-CoA <=> Acetyl-CoA. 2 Acetyl-CoA <=> CoA + Acetoacetyl-CoA (R00238, EC 2.3.1.9). Catalysed by acetyl-CoA C-acetyltransferase: CLJ08_03965, CLJ08_16655, CLJ08_17060, CLJ08_23825, CLJ08_24320.
* 3-Phospho-D-glycerate <=> 3-Phospho-D-glyceroyl phosphate. ATP + 3-Phospho-D-glycerate <=> ADP + 3-Phospho-D-glyceroyl phosphate (R01512, EC 2.7.2.3). Catalysed by phosphoglycerate kinase: pgk (CLJ08_10380).
* 3-Phospho-D-glyceroyl phosphate <=> D-Glyceraldehyde 3-phosphate. D-Glyceraldehyde 3-phosphate + Orthophosphate + NAD+ <=> 3-Phospho-D-glyceroyl phosphate + NADH + H+ (R01061, EC 1.2.1.12). Catalysed by glyceraldehyde 3-phosphate dehydrogenase (phosphorylating): CLJ08_21705.
* D-Glyceraldehyde 3-phosphate + Glycerone phosphate <=> D-Fructose 1,6-bisphosphate. D-Fructose 1,6-bisphosphate <=> Glycerone phosphate + D-Glyceraldehyde 3-phosphate (R01068, EC 4.1.2.13). Catalysed by fructose-bisphosphate aldolase, class II: fba (CLJ08_10365).
* D-Erythrose 4-phosphate + Glycerone phosphate => Sedoheptulose 1,7-bisphosphate. Sedoheptulose 1,7-bisphosphate <=> Glycerone phosphate + D-Erythrose 4-phosphate (R01829, EC 4.1.2.13). Catalysed by fructose-bisphosphate aldolase, class II: fba.
* Pyruvate => Oxaloacetate. ATP + Pyruvate + HCO3- <=> ADP + Orthophosphate + Oxaloacetate (R00344, EC 6.4.1.1). Catalysed by pyruvate carboxylase subunit A: CLJ08_13185; pyruvate carboxylase subunit B: oadA (CLJ08_13190).
* Phosphoenolpyruvate => Pyruvate. ATP + Pyruvate <=> ADP + Phosphoenolpyruvate (R00200, EC 2.7.1.40). Catalysed by pyruvate kinase: pyk (CLJ08_07690), pyk (CLJ08_20795).
* Glycine => L-Serine. 5,10-Methylenetetrahydrofolate + Glycine + H2O <=> Tetrahydrofolate + L-Serine (R00945, EC 2.1.2.1). Catalysed by glycine hydroxymethyltransferase: glyA (CLJ08_10980), glyA (CLJ08_16515).
* Hydroxypyruvate => D-Glycerate. D-Glycerate + NAD+ <=> Hydroxypyruvate + NADH + H+ (R01388, EC 1.1.1.29). Catalysed by glycerate dehydrogenase: CLJ08_08620.
* Acetate => Acetyl-CoA. ATP + Acetate + CoA <=> AMP + Diphosphate + Acetyl-CoA (R00235, EC 6.2.1.1). Catalysed by acetyl-CoA synthetase: acs (CLJ08_20105).
* 5,10-Methylenetetrahydrofolate => 5-Methyltetrahydrofolate. 5-Methyltetrahydrofolate + NAD+ <=> 5,10-Methylenetetrahydrofolate + NADH + H+ (R07168, EC 1.5.1.54). Catalysed by methylenetetrahydrofolate reductase (NADH): metF (CLJ08_10450).
* Propanoyl-CoA => Propenoyl-CoA. Electron-transferring flavoprotein + Propanoyl-CoA <=> Reduced electron-transferring flavoprotein + Propenoyl-CoA (R04432, EC 1.3.8.1). Catalysed by butyryl-CoA dehydrogenase: CLJ08_03960.
* 3-Oxopropanoate => Acetyl-CoA. 3-Oxopropanoate + CoA + NAD+ <=> Acetyl-CoA + CO2 + NADH + H+ (R00705, EC 1.2.1.18, 1.2.1.27). Catalysed by malonate-semialdehyde dehydrogenase (acetylating) / methylmalonate-semialdehyde dehydrogenase: mmsA (CLJ08_01525), mmsA (CLJ08_16290), mmsA (CLJ08_16730).
* 3-Oxopropanoate => Acetyl-CoA. 3-Oxopropanoate + CoA + NADP+ <=> Acetyl-CoA + CO2 + NADPH + H+ (R00706, EC 1.2.1.18). Catalysed by malonate-semialdehyde dehydrogenase (acetylating) / methylmalonate-semialdehyde dehydrogenase: mmsA.
* Oxaloacetate => Phosphoenolpyruvate. ATP + Oxaloacetate <=> ADP + Phosphoenolpyruvate + CO2 (R00341, EC 4.1.1.49). Catalysed by phosphoenolpyruvate carboxykinase (ATP): CLJ08_14040.
* O-Phospho-L-serine => L-Serine. O-Phospho-L-serine + H2O <=> L-Serine + Orthophosphate (R00582, EC 3.1.3.3). Catalysed by phosphoserine phosphatase: serB (CLJ08_10115).
* Pyruvate => Acetyl-CoA. Pyruvate + CoA + NAD+ <=> Acetyl-CoA + CO2 + NADH + H+ (R00209, EC 1.2.1.104). Catalysed by pyruvate dehydrogenase E1 component: aceE (CLJ08_14640); dihydrolipoyl dehydrogenase: lpdA; pyruvate dehydrogenase E2 component (dihydrolipoyllysine-residue acetyltransferase): aceF (CLJ08_14635).
* Butanoyl-CoA => Crotonoyl-CoA. Butanoyl-CoA + FAD <=> FADH2 + Crotonoyl-CoA (R01175, EC 1.3.8.1). Catalysed by butyryl-CoA dehydrogenase: CLJ08_03960.
* (S)-3-Hydroxybutanoyl-CoA <=> Acetoacetyl-CoA. (S)-3-Hydroxybutanoyl-CoA + NADP+ <=> Acetoacetyl-CoA + NADPH + H+ (R01976, EC 1.1.1.157). Catalysed by 3-hydroxybutyryl-CoA dehydrogenase: CLJ08_23820, paaC (CLJ08_25470).
* 2-Oxoglutarate => Succinyl-CoA. 2-Oxoglutarate + CoA + NAD+ <=> Succinyl-CoA + CO2 + NADH + H+ (R08549, EC 1.2.1.105). Catalysed by 2-oxoglutarate dehydrogenase E1 component: CLJ08_04385; dihydrolipoyl dehydrogenase: lpdA; 2-oxoglutarate dehydrogenase E2 component (dihydrolipoamide succinyltransferase): CLJ08_04380.
* L-Serine => Ammonia + Pyruvate. L-Serine <=> Pyruvate + Ammonia (R00220, EC 4.3.1.17, 4.3.1.19). Catalysed by L-serine/L-threonine ammonia-lyase: CLJ08_23560.
* Ammonia => Carbamoyl phosphate. ATP + Ammonia + HCO3- <=> ADP + Carbamoyl phosphate + H2O (R00150, EC 2.7.2.2). Catalysed by carbamate kinase: arcC (CLJ08_18015).
* Formate => CO2. Formate + NAD+ <=> H+ + CO2 + NADH (R00519, EC 1.17.1.9). Catalysed by formate dehydrogenase iron-sulfur subunit: CLJ08_22160.
* Formaldehyde => Formate. S-Formylglutathione + H2O <=> Formate + Glutathione (R00527, EC 3.1.2.12). Catalysed by S-formylglutathione hydrolase: fghA (CLJ08_18825).
* Formaldehyde => Formate. Formaldehyde + NAD+ + H2O <=> Formate + NADH + H+ (R00604, EC 1.2.1.46). Catalysed by glutathione-independent formaldehyde dehydrogenase: fdhA (CLJ08_10950).
* Formaldehyde => Formate. S-(Hydroxymethyl)glutathione + NAD+ <=> S-Formylglutathione + NADH + H+ (R06983, EC 1.1.1.284). Catalysed by S-(hydroxymethyl)glutathione dehydrogenase / alcohol dehydrogenase: CLJ08_18820.

[Modules complete in this genome]
* Cysteine biosynthesis, serine => cysteine (M00021)
* Citrate cycle, first carbon oxidation, oxaloacetate => 2-oxoglutarate (M00010)
* Citrate cycle, second carbon oxidation, 2-oxoglutarate => oxaloacetate (M00011)
* Glyoxylate cycle (M00012)
* Glycolysis, core module involving three-carbon compounds (M00002)
* Pentose phosphate pathway, oxidative phase, glucose-6P => ribulose-5P (M00006)
* Pentose phosphate pathway, non-oxidative phase, fructose-6P => ribose-5P (M00007)
* Entner-Doudoroff pathway, glucose-6P => glyceraldehyde-3P + pyruvate (M00008)
* Pyruvate oxidation, pyruvate => acetyl-CoA (M00307)
* Methylcitrate cycle (M00982)
